etl1_transposed_filled_constrained (YahyaFarooqi/AntiGEM): Anaplerotic Reactions
Organism: Bacillus subtilis subsp. subtilis str. 168
3 reactions and 3 genes.
The model file names no subsystems; reactions are grouped by the subsystem or pathway that their identifiers have in BiGG, VMH, KEGG or MetaCyc, so a group may be only a fragment of its pathway.

1. Malic enzyme (NADP) (ME2), EC 1.1.1.40
   L-Malate + NADP+ -> CO2 + NADPH + Pyruvate  (cytosol)
   Genes: maeB [BSU29220]
   Rhea 18255, 18256; KEGG R00216; MetaNetX MNXR101443

2. Inorganic diphosphatase (PPA), EC 3.6.1.1
   H2O + Diphosphate -> H+ + 2 Phosphate  (cytosol)
   Genes: ppaC [BSU40550]
   Rhea 24577, 24576; KEGG R00004; MetaNetX MNXR100808

3. Phosphoenolpyruvate carboxykinase (PPCK), EC 4.1.1.49
   ATP + Oxaloacetate -> ADP + CO2 + Phosphoenolpyruvate  (cytosol)
   Genes: pckA [BSU30560]
   Rhea 18620, 18618; KEGG R00341; MetaNetX MNXR103099